Inositol phosphate metabolism in Klebsiella pneumoniae pneumoniae MGH78578
Subsystem of AGORA2 Klebsiella pneumoniae pneumoniae MGH78578, a genome-scale metabolic model of Klebsiella pneumoniae pneumoniae MGH78578, version 2.01. It holds 10 reactions and 11 genes.
Reactions are grouped by the subsystem they have in other AGORA2 strains.

1. Myo-Inositol 1-Phosphatase, EC 3.1.3.25
   H2O + 1D-myo-inositol 1-phosphate(2-) -> myo-inositol + phosphate  (cytoplasm)
   Genes: 272620.3.peg.2872 or 272620.3.peg.4471 or 272620.3.peg.649

2. inositol 2 dehydrogenase, EC 1.1.1.18
   myo-inositol + NAD+ -> 2-Inosose + H+ + NADH  (cytoplasm)
   Genes: 272620.3.peg.509 and 272620.3.peg.511

3. 2-Inosose dehydratase, EC 4.2.1.44
   2-Inosose -> D-2,3-Diketo 4-deoxy-epi-inositol + H2O  (cytoplasm)
   Genes: 272620.3.peg.1806 or 272620.3.peg.4692 or 272620.3.peg.508

4. D-2,3-Diketo 4-deoxy-epi-inositol dehydratase, EC 3.7.1
   D-2,3-Diketo 4-deoxy-epi-inositol + H2O -> 2-deoxy-5-keto-D-gluconic acid + H+  (cytoplasm)
   Genes: 272620.3.peg.4689

5. 5-deoxy-glucuronate isomerase (EC 5.3.1.-), EC 5.3.1.30
   5-Deoxy glucuronic acid <-> 2-deoxy-5-keto-D-gluconic acid  (cytoplasm)
   Genes: 272620.3.peg.4686

6. 2-Deoxy-5-Keto-D-gluconate kinase, EC 2.7.1.92
   ATP + 2-deoxy-5-keto-D-gluconic acid -> ADP + 6-phosphonato-5-dehydro-2-deoxy-D-gluconate(3-) + H+  (cytoplasm)
   Genes: 272620.3.peg.4686 and 272620.3.peg.4688

7. 2-Deoxy-5-keto-D-gluconate 6-phosphate aldolase, EC 4.1.2.29
   6-phosphonato-5-dehydro-2-deoxy-D-gluconate(3-) -> Dihydroxyacetone phosphate + 3-oxopropanoate  (cytoplasm)

8. D-2,3-Dikety 4-deoxy-epi-inisitol dehydratase, EC 3.7.1.22
   D-2,3-Diketo 4-deoxy-epi-inositol + H2O -> 5-Deoxy glucuronic acid + H+  (cytoplasm)
   Genes: 272620.3.peg.4689

9. Myo-Inositol 3-Phosphatase, EC 3.1.3.25
   H2O + 1D-myo-inositol 3-phosphate(2-) -> myo-inositol + phosphate  (cytoplasm)
   Genes: 272620.3.peg.2872 or 272620.3.peg.4471 or 272620.3.peg.649

10. Myo-Inositol 4-Phosphatase, EC 3.1.3.25
   H2O + 1D-myo-inositol 4-phosphate(2-) -> myo-inositol + phosphate  (cytoplasm)
   Genes: 272620.3.peg.2872 or 272620.3.peg.4471 or 272620.3.peg.649

Genes: 272620.3.peg.1806, 272620.3.peg.4692, 272620.3.peg.508, 272620.3.peg.4686, 272620.3.peg.4688, 272620.3.peg.4689, 272620.3.peg.509, 272620.3.peg.511, 272620.3.peg.2872, 272620.3.peg.4471, 272620.3.peg.649